Cell wall biosynthesis in Campylobacter coli 111 3
Subsystem of AGORA2 Campylobacter coli 111 3, a genome-scale metabolic model of Campylobacter coli 111 3, version 2.01. It holds 25 reactions and 33 genes.

1. R07384 (CDPEAS)
   CMP + 2 proton + Plasmenylethanolamine ⇌ 1-Alkenyl-2-acylglycerol + CDP-ethanolamine(1-)  (cytosol)
   Genes: mraY or CCO1_RS00835 or CCO1_RS01240 or WP_002782326.1

2. Ethanolamine ammonia-lyase (ETHAAL), EC 4.3.1.7
   Ethanolamine → Acetaldehyde + Ammonium  (cytosol)
   Genes: purB or CCO1_RS06885 or WP_002780460.1 or CCO1_RS08750 or WP_002780317.1

3. glucosamine-1-phosphate N-acetyltransferase (G1PACT), EC 2.3.1.157
   Acetyl-CoA + D-Glucosamine 1-phosphate → N-Acetyl-D-glucosamine 1-phosphate + Coenzyme A + proton  (cytosol)
   Genes: 887280.3.305_5_4.peg

4. glutamine synthetase (uaaAgld) (GLNSP1), EC 6.3.1.2
   ATP + Ammonium + Undecaprenyl-diphospho-N-acetylmuramoyl-(N-acetylglucosamine)-L-alanyl-D-glutamyl-L-lysyl-D-alanyl-D-alanine → ADP + proton + hydrogenphosphate + Undecaprenyl-diphospho-N-acetylmuramoyl-(N-acetylglucosamine)-L-alanyl-D-glutaminyl-L-lysyl-D-alanyl-D-alanine  (cytosol)
   Genes: CCO1_RS03380

5. Hexadecanoyl(palmitoyl)-glycerol-3-phosphate O-acyltransferase (HDG3PACT)
   Glycerol 3-phosphate + fa6coa,Iso-C16:0 CoA Isohexadecanoyl-CoA ⇌ 1-hexadecanoyl-sn-glycerol 3-phosphate + Coenzyme A  (cytosol)
   Genes: plsY or (CCO1_RS06185 and CCO1_RS02605)

6. phosphoglucosamine mutase (PGAMT), EC 5.4.2.10
   D-Glucosamine 1-phosphate ⇌ D-Glucosamine 6-phosphate  (cytosol)
   Genes: 887280.3.373_3.peg or 887280.3.531_3.peg

7. Stearoyl-glycerol-3-phosphate O-acyltransferase (SGAT)
   Glycerol 3-phosphate + Stearoyl-CoA (n-C18:0CoA) → 1-octadecanoyl-sn-glycerol 3-phosphate + Coenzyme A  (cytosol)
   Genes: plsY or (CCO1_RS06185 and CCO1_RS02605)

8. Tetradecanoyl-CoA(myristoyl)-glycerol-3-phosphate O-acyltransferase (TDG3PACT)
   Glycerol 3-phosphate + Tetradecanoyl-CoA (n-C14:0CoA) ⇌ 1-tetradecanoyl-sn-glycerol 3-phosphate + Coenzyme A  (cytosol)
   Genes: plsY or (CCO1_RS06185 and CCO1_RS02605)

9. DTDP-4-Dehydrorhamnose 3, 5-Epimerase (TDPDRE), EC 5.1.3.13
   dTDP-4-dehydro-6-deoxy-alpha-D-glucose(2-) → dTDP-4-dehydro-6-deoxy-L-mannose(2-)  (cytosol)
   Genes: CCO1_RS04845 or WP_002781100.1

10. UDP-N-acetylenolpyruvoylglucosamine reductase (UAPGR), EC 1.1.1.158
   proton + Nicotinamide adenine dinucleotide phosphate - reduced + UDP-N-acetyl-3-O-(1-carboxyvinyl)-D-glucosamine → Nicotinamide adenine dinucleotide phosphate + UDP-N-acetylmuramate  (cytosol)
   Genes: FOC43_RS07065 or CCO1_RS08385

11. UDP-N-acetylmuramoyl-L-alanine synthetase (UAMAS), EC 6.3.2.8
   L-alanine + ATP + UDP-N-acetylmuramate → ADP + proton + hydrogenphosphate + UDP-N-acetylmuramoyl-L-alanine  (cytosol)
   Genes: CCO1_RS07545

12. UDP-N-acetylmuramoyl-L-alanyl-D-glutamate synthetase (UAMAGS), EC 6.3.2.9
   ATP + D-Glutamate + UDP-N-acetylmuramoyl-L-alanine → ADP + proton + hydrogenphosphate + UDP-N-acetylmuramoyl-L-alanyl-D-glutamate  (cytosol)
   Genes: CCO1_RS01245 or WP_002778428.1

13. UDP-N-acetylmuramoyl-L-alanyl-D-glutamate:L-lysine ligase (AMAGLL)
   ATP + L-lysine + UDP-N-acetylmuramoyl-L-alanyl-D-glutamate ⇌ ADP + proton + hydrogenphosphate + UDP-N-acetylmuramoyl-L-alanyl-alpha-D-glutamyl-L-lysine  (cytosol)
   Genes: FOC43_RS01605 or CCO1_RS04345

14. UDP-N-acetylmuramoyl-L-alanyl-D-glutamyl-meso-2,6-diaminopimelate synthetase (UAAGDS), EC 6.3.2.13
   meso-2,6-Diaminoheptanedioate + ATP + UDP-N-acetylmuramoyl-L-alanyl-D-glutamate → ADP + proton + hydrogenphosphate + UDP-N-acetylmuramoyl-L-alanyl-D-gamma-glutamyl-meso-2,6-diaminopimelate  (cytosol)
   Genes: WP_002781960.1 or CCO1_RS01905

15. UDP-N-acetylmuramoyl-L-alanyl-D-glutamyl-meso-2,6-diaminopimeloyl-D-alanyl-D-alanine synthetase (UGMDDS), EC 6.3.2.15
   D-Alanyl-D-alanine + ATP + UDP-N-acetylmuramoyl-L-alanyl-D-gamma-glutamyl-meso-2,6-diaminopimelate → ADP + proton + hydrogenphosphate + UDP-N-acetylmuramoyl-L-alanyl-D-glutamyl-meso-2,6-diaminopimeloyl-D-alanyl-D-alanine  (cytosol)

16. phospho-N-acetylmuramoyl-pentapeptide-transferase (meso-2,6-diaminopimelate) (PAPPT3), EC 2.7.8.13
   Undecaprenyl phosphate + UDP-N-acetylmuramoyl-L-alanyl-D-glutamyl-meso-2,6-diaminopimeloyl-D-alanyl-D-alanine → Undecaprenyl-diphospho-N-acetylmuramoyl-L-alanyl-D-glutamyl-meso-2,6-diaminopimeloyl-D-alanyl-D-alanine + UMP  (cytosol)
   Genes: WP_002782326.1 or mraY or CCO1_RS00835 or CCO1_RS01240

17. UDP-N-acetylglucosamine-N-acetylmuramyl-(pentapeptide)pyrophosphoryl-undecaprenol N-acetylglucosamine transferase (UAGPT3), EC 2.4.1.227
   UDP-N-acetyl-alpha-D-glucosamine(2-) + Undecaprenyl-diphospho-N-acetylmuramoyl-L-alanyl-D-glutamyl-meso-2,6-diaminopimeloyl-D-alanyl-D-alanine → proton + Undecaprenyl-diphospho-N-acetylmuramoyl-(N-acetylglucosamine)-L-ala-D-glu-meso-2,6-diaminopimeloyl-D-ala-D-ala + UDP  (cytosol)
   Genes: murG or CCO1_RS07465

18. glutamine synthetase (uaagmda) (GLNSP3), EC 6.3.1.2
   ATP + Ammonium + Undecaprenyl-diphospho-N-acetylmuramoyl-(N-acetylglucosamine)-L-ala-D-glu-meso-2,6-diaminopimeloyl-D-ala-D-ala → ADP + proton + hydrogenphosphate + Undecaprenyl-diphospho-N-acetylmuramoyl-(N-acetylglucosamine)-L-alanyl-D-glutaminyl-meso-2,6-diaminopimeloyl-D-alanyl-D-alanine  (cytosol)
   Genes: CCO1_RS03380

19. Peptidoglycan subunit synthesis (PEPGLY)
   Peptidoglycan polymer (n-1 subunits) + proton + Undecaprenyl-diphospho-N-acetylmuramoyl-(N-acetylglucosamine)-L-ala-D-glu-meso-2,6-diaminopimeloyl-D-ala-D-ala → Peptidoglycan polymer (n subunits) + Carbon dioxide + Undecaprenyl diphosphate  (cytosol)
   Genes: CCO1_RS05530

20. undecaprenyl-diphosphatase (UDCPDP), EC 3.6.1.27
   Water + Undecaprenyl diphosphate → proton + hydrogenphosphate + Undecaprenyl phosphate  (cytosol)
   Genes: CCO1_RS02295

21. phospho-N-acetylmuramoyl-pentapeptide-transferase (gamma-glutamate) (PAPPT2), EC 2.7.8.13
   UDP-N-acetylmuramoyl-L-alanyl-gamma-D-glutamyl-L-lysyl-D-alanyl-D-alanine + Undecaprenyl phosphate → Undecaprenyl-diphospho-N-acetylmuramoyl-L-alanyl-gamma-D-glutamyl-L-lysyl-D-alanyl-D-alanine + UMP  (cytosol)
   Genes: WP_002782326.1 or CCO1_RS00835 or CCO1_RS01240 or mraY

22. UDP-N-acetylglucosamine-N-acetylmuramyl-(pentapeptide)pyrophosphoryl-undecaprenol N-acetylglucosamine transferase (UAGPT2), EC 2.4.1.227
   Undecaprenyl-diphospho-N-acetylmuramoyl-L-alanyl-gamma-D-glutamyl-L-lysyl-D-alanyl-D-alanine + UDP-N-acetyl-alpha-D-glucosamine(2-) → proton + Undecaprenyl-diphospho-N-acetylmuramoyl-(N-acetylglucosamine)-L-alanyl-gamma-D-glutamyl-L-lysyl-D-alanyl-D-alanine + UDP  (cytosol)
   Genes: murG or CCO1_RS07465

23. glutamine synthetase (uaaGgla) (GLNSP2), EC 6.3.1.2
   ATP + Ammonium + Undecaprenyl-diphospho-N-acetylmuramoyl-(N-acetylglucosamine)-L-alanyl-gamma-D-glutamyl-L-lysyl-D-alanyl-D-alanine → ADP + proton + hydrogenphosphate + Undecaprenyl-diphospho-N-acetylmuramoyl-(N-acetylglucosamine)-L-alanyl-D-isoglutaminyl-L-lysyl-D-alanyl-D-alanine  (cytosol)
   Genes: CCO1_RS03380

24. Undecaprenyl diphosphate synthase (UDCPDPS), EC 2.5.1.31
   Farnesyl diphosphate + 8 Isopentenyl diphosphate → 8 Diphosphate + Undecaprenyl diphosphate  (cytosol)
   Genes: CCO1_RS07270

25. URFGTT, EC 2.1.1.-
   2-Octaprenyl-6-methoxy-1,4-benzoquinone + S-Adenosyl-L-methionine → 2-Octaprenyl-3-methyl-6-methoxy-1,4-benzoquinone + S-Adenosyl-L-homocysteine + proton  (cytosol)
   Genes: 887280.3.1257_13.peg